Model Exported from COBRA Toolbox (emilpaulitz/PCM): MetaCyc:glyoxylate cycle
Organism: an organism or community that the file does not name
3 reactions and 6 genes.

1. (S)-malate:NAD+ oxidoreductase, EC 1.1.1.37
   NAD+ + Malate <-> NADH + Oxaloacetate + H+, proton  (chloroplast)
   Genes: Lj0g3v0169339.1 or Lj4g3v1635340.1

2. acetyl-CoA:oxaloacetate C-acetyltransferase (thioester-hydrolysing), EC 2.3.3.1, 2.3.3.3, 2.3.3.5, 2.3.3.16
   H2O, water + [FA0705] CoA 2:0 [Acetyl coenzyme A] + Oxaloacetate -> CoA + H+, proton + Citrate  (chloroplast)

3. citrate hydro-lyase (cis-aconitate-forming), EC 4.2.1.3
   Citrate <-> H2O, water + cis-Aconitate  (chloroplast)
   Genes: Lj0g3v0329499.2 or Lj0g3v0329499.4 or Lj3g3v2905120.2 or Lj3g3v2905120.3

Genes: Lj0g3v0169339.1, Lj4g3v1635340.1, Lj0g3v0329499.2, Lj0g3v0329499.4, Lj3g3v2905120.2, Lj3g3v2905120.3